# De Novo Triacylglycerol Biosynthesis TG(i-24:0/19:0/i-20:0) (SMP0149588)

Organism: Mus musculus
Category: Metabolite Pathway / Metabolic

## Description
A triglyceride (TG, triacylglycerol, TAG, or triacylglyceride) is an ester derived from glycerol and three fatty acids. Triglycerides are the main constituents of body fat in humans and other animals, as well as vegetable fat. They are also present in the blood to enable the bidirectional transference of adipose fat and blood glucose from the liver, and are a major component of human skin oils. (Wikipedia) De novo biosynthesis of triglycerides is also known as the phosphatidic acid pathway, and it is mainly associated with the liver and adipose tissue. All membrane-localized enzymes are coloured dark green in the image. First, dihydroxyacetone phosphate (or glycerone phosphate) from glycolysis is used by the cytosolic enzyme glycerol-3-phosphate dehydrogenase [NAD(+)] to synthesize sn-glycerol 3-phosphate. Second, the mitochondrial outer membrane enzyme glycerol-3-phosphate acyltransferase esterifies an acyl-group to the sn-1 position of sn-glycerol 3-phosphate to form 1-acyl-sn-glycerol 3-phosphate (lysophosphatidic acid or LPA). The next three steps are localized to the endoplasmic reticulum membrane. The enzyme 1-acyl-sn-glycerol-3-phosphate acyltransferase converts LPA into phosphatidic acid (1,2-diacyl-sn-glycerol 3-phosphate) by esterifying an acyl-group to the sn-2 position of the glycerol backbone. Next, magnesium-dependent phosphatidate phosphatase catalyzes the conversion of phosphatidic acid into diacylglycerol. Last, the enzyme diacylglycerol O-acyltransferase synthesizes triacylglycerol from diacylglycerol and a fatty acyl-CoA.

## Proteins
Glycerol-3-phosphate dehydrogenase [NAD(+)], cytoplasmic (Gpd1, P13707)

## Metabolites
Coenzyme A; DG(i-24:0/19:0/0:0); Dihydroxyacetone phosphate; Glycerol 3-phosphate; Hydrogen Ion; Isoeicosanoyl-CoA; Isotetracosanoyl-CoA; LysoPA(i-24:0/0:0); NAD; NADH; Nonadecanoyl-CoA; PA(i-24:0/19:0); Phosphate; TG(i-24:0/19:0/i-20:0); Water

## Reactions among these elements
1. Dihydroxyacetone phosphate + NADH => Glycerol 3-phosphate + NAD; catalysed by Glycerol-3-phosphate dehydrogenase [NAD(+)], cytoplasmic (Gpd1)
2. Isotetracosanoyl-CoA + Glycerol 3-phosphate => Coenzyme A + LysoPA(i-24:0/0:0); catalysed by Glycerol-3-phosphate acyltransferase (Gpam)
3. LysoPA(i-24:0/0:0) + Nonadecanoyl-CoA => Coenzyme A + PA(i-24:0/19:0); catalysed by 1-Acyl-sn-glycerol-3-phosphate acyltransferase
4. PA(i-24:0/19:0) + Water => DG(i-24:0/19:0/0:0) + Phosphate; catalysed by Phosphatidate phosphatase
5. DG(i-24:0/19:0/0:0) + Isoeicosanoyl-CoA => TG(i-24:0/19:0/i-20:0) + Coenzyme A; catalysed by Diacylglycerol O-acyltransferase

## References
PMID 3027100, PMID 3755721, PMID 3015943, PMID 1721057, PMID 16682971, PMID 16141072, PMID 9299423, PMID 14656967, PMID 15367102, PMID 11792863, PMID 11138012, PMID 9789033